Organism: Homo sapiens
Category: Metabolic

## Summary
A triglyceride (TG, triacylglycerol, TAG, or triacylglyceride) is an ester derived from glycerol and three fatty acids. Triglycerides are the main constituents of body fat in humans and other animals, as well as vegetable fat. They are also present in the blood to enable the bidirectional transference of adipose fat and blood glucose from the liver, and are a major component of human skin oils. (Wikipedia) De novo biosynthesis of triglycerides is also known as the phosphatidic acid pathway, and it is mainly associated with the liver and adipose tissue. All membrane-localized enzymes are coloured dark green in the image. First, dihydroxyacetone phosphate (or glycerone phosphate) from glycolysis is used by the cytosolic enzyme glycerol-3-phosphate dehydrogenase [NAD(+)] to synthesize sn-glycerol 3-phosphate. Second, the mitochondrial outer membrane enzyme glycerol-3-phosphate acyltransferase esterifies an acyl-group to the sn-1 position of sn-glycerol 3-phosphate to form 1-acyl-sn-glycerol 3-phosphate (lysophosphatidic acid or LPA). The next three steps are localized to the endoplasmic reticulum membrane. The enzyme 1-acyl-sn-glycerol-3-phosphate acyltransferase converts LPA into phosphatidic acid (1,2-diacyl-sn-glycerol 3-phosphate) by esterifying an acyl-group to the sn-2 position of the glycerol backbone. Next, magnesium-dependent phosphatidate phosphatase catalyzes the conversion of phosphatidic acid into diacylglycerol. Last, the enzyme diacylglycerol O-acyltransferase synthesizes triacylglycerol from diacylglycerol and a fatty acyl-CoA.

## Proteins
Glycerol-3-phosphate acyltransferase 1, mitochondrial (GPAM, Q9HCL2); Glycerol-3-phosphate dehydrogenase [NAD(+)], cytoplasmic (GPD1, P21695); 1-acyl-sn-glycerol-3-phosphate acyltransferase alpha (AGPAT1, Q99943); Diacylglycerol O-acyltransferase 1 (DGAT1, O75907); Phosphatidate phosphatase LPIN1 (LPIN1, Q14693)

## Metabolites
Adrenoyl-CoA; Coenzyme A; DG(22:4(7Z,10Z,13Z,16Z)/14:1(9Z)/0:0); Dihydroxyacetone phosphate; Glycerol 3-phosphate; Hydrogen Ion; LPA(22:4(7Z,10Z,13Z,16Z)/0:0); Myristoleoyl-CoA; NAD; NADH; PA(22:4(7Z,10Z,13Z,16Z)/14:1(9Z)); Phosphate; TG(22:4(7Z,10Z,13Z,16Z)/14:1(9Z)/22:4(7Z,10Z,13Z,16Z)); Water

## Steps
1. NADH + Dihydroxyacetone phosphate + Hydrogen Ion => NAD + Glycerol 3-phosphate; enzyme: Glycerol-3-phosphate dehydrogenase [NAD(+)], cytoplasmic (GPD1)
2. Glycerol 3-phosphate + Adrenoyl-CoA => Coenzyme A + LPA(22:4(7Z,10Z,13Z,16Z)/0:0); enzyme: Glycerol-3-phosphate acyltransferase 1, mitochondrial (GPAM)
3. LPA(22:4(7Z,10Z,13Z,16Z)/0:0) + Myristoleoyl-CoA => Coenzyme A + PA(22:4(7Z,10Z,13Z,16Z)/14:1(9Z)); enzyme: 1-acyl-sn-glycerol-3-phosphate acyltransferase alpha (AGPAT1)
4. Water + PA(22:4(7Z,10Z,13Z,16Z)/14:1(9Z)) => DG(22:4(7Z,10Z,13Z,16Z)/14:1(9Z)/0:0) + Phosphate; enzyme: Phosphatidate phosphatase LPIN1 (LPIN1)
5. DG(22:4(7Z,10Z,13Z,16Z)/14:1(9Z)/0:0) + Adrenoyl-CoA => Coenzyme A + TG(22:4(7Z,10Z,13Z,16Z)/14:1(9Z)/22:4(7Z,10Z,13Z,16Z)); enzyme: Diacylglycerol O-acyltransferase 1 (DGAT1)

## Linked pathways
Glycolysis via Dihydroxyacetone phosphate

## References
PMID 18238778, PMID 21873652, PMID 16214399, PMID 8944226, PMID 24549054, PMID 7772607, PMID 14702039, PMID 17974005

Pathway: De Novo Triacylglycerol Biosynthesis TG(22:4(7Z,10Z,13Z,16Z)/14:1(9Z)/22:4(7Z,10Z,13Z,16Z)) (SMP0025275, PW026150)